Andres (Talon-Jost/SynCom): 24-epi-campesterol, fucosterol, and clionasterol biosynthesis (diatoms)
Organism: an organism or community that the file does not name
6 reactions and 3 genes.

reaction | equation | compartment | EC | gene rule | PMID
rxn03913_c0: ergosterol:NADP+ Delta24(24(1))-oxidoreductase | H+ + NADPH + 5,7,22,24(28)-Ergostatetraenol => NADP + Ergosterol | cytosol | 1.3.1.71 | gnl_DSMZ_unitig_0_quiver_consensus_1089036_1090142 | -
rxn06655_c0: rxn06655 | 3 H+ + 3 O2 + 3 NADPH + Methostenol => 4 H2O + CO2 + 3 NADP + Lathosterol | cytosol | 1.1.1.170 | gnl_DSMZ_unitig_0_quiver_consensus_5587308_5586325 | -
rxn02371_c0: 5alpha-cholest-7-en-3beta-ol, NADH:oxygen 5-oxidoreductase | H+ + O2 + NADH + Lathosterol => 2 H2O + NAD + Provitamin D3 | cytosol | 1.14.19.20, 1.14.21.6 | gnl_DSMZ_unitig_0_quiver_consensus_5207922_5207155 | -
rxn04993_c0: 5alpha-cholest-7-en-3beta-ol, NADPH:oxygen 5-oxidoreductase | H+ + O2 + NADPH + Lathosterol => 2 H2O + NADP + Provitamin D3 | cytosol | 1.14.19.20, 1.14.21.6 | gnl_DSMZ_unitig_0_quiver_consensus_5207922_5207155 | -
rxn07336_c0: 5alpha-cholest-7-en-3beta-ol, NAD(P)H:oxygen 5-oxidoreductase | NADP + Episterol <=> NADPH + 5,7,24(28)-Ergostatrienol | cytosol | 1.14.19.20, 1.14.21.6 | gnl_DSMZ_unitig_0_quiver_consensus_5207922_5207155 | -
rxn15679_c0: 5alpha-cholest-7-en-3beta-ol, NAD(P)H:oxygen 5-oxidoreductase | NADP + Episterol <=> H+ + NADPH + 5-Dehydroepisterol | cytosol | 1.14.19.20, 1.14.21.6 | gnl_DSMZ_unitig_0_quiver_consensus_5207922_5207155 | -